Exchange and demand reactions in an organism or community that the file does not name
Subsystem of SR_LR_Cellulose (itsamit/BovineGut), a genome-scale metabolic model of an organism or community that the file does not name. It holds 104 reactions.

Boundary reactions, extracellular space, both ways: H+; Fumarate; Succinate; L-methionine R-oxide; Pb; PPi; Salicin; L-Proline; Na+; Cd2+; Cbl; GLUM; D-Fructose; H2O; L-Glutamate; Cu2+; L-Arabinose; D-Mannitol; chromate; (R)-3-Hydroxybutanoate; GLCN; NH3; Maltose; Nicotinamide ribonucleotide; Glycerol; L-Methionine; D-Glucose; Sucrose; Dulcose; PAN; Xylose; D-Methionine; L-Aspartate; N-Acetyl-D-glucosamine; L-Alanine; Ursin; XAN; L-Asparagine; Sorbitol; Vitamin B12r; D-Alanine; Galactose; Mg; L-Malate; D-Mannose; Phosphate; K+; Zn2+; L-Tryptophan; Sulfate; fe3; Co2+; L-Methionine S-oxide; 2-Oxoglutarate; Hg2+; TRHL; HYXN; H2S2O3; L-Tyrosine; BIOT; O2; Vitamin B12; Uracil; L-Phenylalanine; CELB; L-Lysine; CO2; Oxidized glutathione; Mn2+; TTP; Cl-; ocdca; L-Isoleucine; Heme; Thiamin; Spermidine; Menaquinone 7; Folate; Myristic acid; Ca2+; Fe2+; N2; Glycine; Glycerol-3-phosphate; L-Arginine; Ornithine; D-Serine; L-Serine; Allantoin; Riboflavin; Cytosine; Cys-Gly; Gly-Leu; CoA; L-Valine; Gly-Phe; H2S.

Boundary reactions, c0sr, closed by default: glycogen(n-1).

Boundary reactions, c0sr, both ways: S-Adenosyl-4-methylthio-2-oxobutanoate.

Boundary reactions, extracellular space, leaves the system: Cellulose; Cellulose.

Boundary reactions, c0lr, both ways: 4-5-dihydroxy-2-3-pentanedione; glycogen(n-1).

Boundary reactions, cytosol, leaves the system: Biomass.